AGORA2 Staphylococcus aureus subsp aureus 333: Citric acid cycle
Organism: Staphylococcus aureus subsp aureus 333
21 reactions and 22 genes.

1. aconitase (half-reaction A, Citrate hydro-lyase), EC 4.2.1.3
   Citrate ⇌ cis-Aconitate + H2O  (cytosol)
   Genes: B704_RS0103635 and unknown gene

2. aconitase (half-reaction B, Isocitrate hydro-lyase), EC 4.2.1.3
   cis-Aconitate + H2O ⇌ Isocitrate  (cytosol)
   Genes: B704_RS0103635 and unknown gene

3. isocitrate dehydrogenase NAD irreversible
   Isocitrate + NAD+ → 2-Oxoglutarate + CO2 + NADH  (cytosol)

4. 2-oxoglutarate synthase (rev), EC 1.2.7.3
   CO2 + Reduced ferredoxin + Succinyl-CoA ⇌ 2-Oxoglutarate + CoA + Oxidized ferredoxin + H+  (cytosol)
   Genes: 1221452.3.610_14.peg or 1221452.3.611_15.peg

5. 2-oxoglutarate dehydrogenase, EC 1.2.4.2
   2-Oxoglutarate + H+ + Thiamine diphosphate → 3-Carboxy-1-hydroxypropyl-ThPP + CO2  (cytosol)
   Genes: 1221452.3.737_12.peg or 1221452.3.738_11.peg

6. 3-Carboxy-1-hydroxypropyl-ThPP:lipoamide, EC 1.2.4.2
   3-Carboxy-1-hydroxypropyl-ThPP + lipoamide ⇌ S-Succinyldihydrolipoamide + Thiamine diphosphate  (cytosol)
   Genes: 1221452.3.737_12.peg or 1221452.3.738_11.peg

7. Isocitrate Dehydrogenase (NADP), EC 1.1.1.42
   Isocitrate + NADP+ → 2-Oxoglutarate + CO2 + NADPH  (cytosol)
   Genes: 1221452.3.1179_7.peg

8. Oxaloacetate synthase, reversible, EC 2.3.3.1, 2.3.3.3, 4.1.3.7
   Citrate + CoA + H+ ⇌ Acetyl-CoA + H2O + Oxaloacetate  (cytosol)
   Genes: 1221452.3.1178.peg

9. Malate Dehydrogenase, EC 1.1.1.299, 1.1.1.37
   L-malate + NAD+ ⇌ H+ + NADH + Oxaloacetate  (cytosol)
   Genes: 1221452.3.1841_38.peg or 1221452.3.94_38.peg

10. phosphoenolpyruvate carboxykinase, EC 4.1.1.49
   ATP + Oxaloacetate → ADP + CO2 + Phosphoenolpyruvate  (cytosol)
   Genes: 1221452.3.2006_20.peg

11. succinate dehyrdogenase, EC 1.3.99.1
   FADH2 + Ubiquinone-8 ⇌ FAD + Ubiquinol-8  (cytosol)
   Genes: (B704_RS0102505 and B704_RS0102510) or B704_RS0102500

12. fumarate reductase, EC 1.3.99.1
   Fumarate + Ubiquinol-8 → Ubiquinone-8 + Succinate  (cytosol)

13. succinate dehydrogenase, EC 1.3.5.2
   FAD + Succinate ⇌ FADH2 + Fumarate  (cytosol)
   Genes: B704_RS0102505 and B704_RS0102500 and B704_RS0102510

14. Fumarase, EC 4.2.1.2
   Fumarate + H2O ⇌ L-malate  (cytosol)
   Genes: 1221452.3.2444_36.peg

15. (S)-Malate:FAD oxidoreductase, irreversible
   FAD + L-malate → FADH2 + Oxaloacetate  (cytosol)
   Genes: B704_RS0100500 or B704_RS0105135

16. Malate dehydrogenase (ubiquinone 8 as acceptor), EC 1.1.5.4
   L-malate + Ubiquinone-8 → Oxaloacetate + Ubiquinol-8  (cytosol)
   Genes: 1221452.3.948_40.peg

17. Malate dehydrogenase (menaquinone 8 as acceptor), EC 1.1.5.4
   L-malate + Menaquinone 8 → Menaquinol 8 + Oxaloacetate  (cytosol)
   Genes: 1221452.3.948_40.peg

18. succinate dehydrogenase (irreversible), EC 1.3.5.2
   Ubiquinone-8 + Succinate → Fumarate + Ubiquinol-8  (cytosol)
   Genes: 1221452.3.465_32.peg or 1221452.3.466_27.peg or 1221452.3.467_28.peg

19. succinate dehydrogenase (irreversible) (menaquinone8)
   Menaquinone 8 + Succinate → Fumarate + Menaquinol 8  (cytosol)
   Genes: 1221452.3.465_32.peg or 1221452.3.466_27.peg or 1221452.3.467_28.peg

20. succinyl-CoA synthetase (ADP-forming), EC 6.2.1.5
   ATP + CoA + Succinate ⇌ ADP + phosphate + Succinyl-CoA  (cytosol)
   Genes: 1221452.3.565_21.peg or 1221452.3.566_20.peg

21. succinyl-CoA:enzyme N6-(dihydrolipoyl)lysine S-succinyltransferase, irreversible
   dihydrolipoamide + Succinyl-CoA → S-Succinyldihydrolipoamide + CoA  (cytosol)
   Genes: 1221452.3.737_12.peg or 1221452.3.738_11.peg